Pyrimidine metabolism in Eisenbergiella tayi
Subsystem of 1432052.3 (emmamglass/ProbioticsAndWomensHealth), a genome-scale metabolic model of Eisenbergiella tayi. It holds 62 reactions and 72 genes.
The model file names no subsystems; reactions are grouped by the subsystem or pathway that their identifiers have in BiGG, VMH, KEGG or MetaCyc, so a group may be only a fragment of its pathway.
Gene identifiers with a prefix, such as csci:HDCHBGLK_01948, appear to be sequence matches in KEGG and can belong to other species.

reaction | equation | compartment | EC | gene rule | PMID
CARBPSYN-RXN | L-Glutamine + H2CO3 + H2O + 2 ATP -> Carbamoylphosphate + 2 ADP + Phosphate + L-Glutamate + 2 H+ | cytosol | 6.3.5.5 | haxi:HAALTHF_04080n or csci:HDCHBGLK_01948 or ctc:CTC_01706 or bhu:bhn_I1936 or bhu:bhn_I1935 or panc:E2636_13045 | -
ASPCARBTRANS-RXN | L-Aspartate + Carbamoylphosphate -> Phosphate + H+ + N-Carbamoyl-L-aspartate | cytosol | 2.1.3.2 | rto:RTO_27440 or rim:ROI_28180 | -
Dihydroorotase | N-Carbamoyl-L-aspartate + H+ <-> S-Dihydroorotate + H2O | cytosol | 3.5.2.3 | cso:CLS_11110 | -
(S)-Dihydroorotate:Nad+ Oxidoreductase | NAD + S-Dihydroorotate <-> NADH + H+ + Orotate | cytosol | 1.3.1.14, 1.3.3.2 | tsu:Tresu_2513 or pdl:Pyrde_0797 or csh:Closa_1600 | -
OPRT | Orotidylic acid + PPi + H+ <-> Orotate + PRPP | cytosol | 2.4.2.10 | ere:EUBREC_2283 or acou:A5CBH24_14940 or cso:CLS_19400 | -
UMP diphosphorylase | Uracil + PRPP -> UMP + PPi + H+ | cytosol | 2.4.2.9 | bhu:bhn_I2523 | -
Ump Kinase | ATP + H+ + UMP <-> ADP + UDP | cytosol | 2.7.4.14, 2.7.4.22, 2.7.4.4 | awo:Awo_c05220 or cbol:CGC65_08495 or bpb:bpr_I1473 or blau:DQQ01_08605 or blau:DQQ01_08980 or coo:CCU_26590 or rho:RHOM_07605 or lua:D4A81_05400 or anr:Ana3638_08375 or rob:CK5_25630 or rus:RBI_I01656 | -
ITP:uridine 5'-phosphotransferase | Uridine + ITP <-> IDP + H+ + UMP | cytosol | 2.7.1.48 | synd:KR52_08840 or bhu:bhn_I0808 or bfx:BC359_20530 | -
ITP:cytidine 5'-phosphotransferase | ITP + Cytidine <-> CMP + H+ + IDP | cytosol | 2.7.1.48 | synd:KR52_08840 or bhu:bhn_I0808 or bfx:BC359_20530 | -
dUTP:uridine 5'-phosphotransferase | Uridine + dUTP <-> dUDP + H+ + UMP | cytosol | 2.7.1.48 | synd:KR52_08840 or bhu:bhn_I0808 or bfx:BC359_20530 | -
dGTP:uridine 5'-phosphotransferase | dGTP + Uridine <-> dGDP + H+ + UMP | cytosol | 2.7.1.48 | synd:KR52_08840 or bhu:bhn_I0808 or bfx:BC359_20530 | -
GTP:uridine 5'-phosphotransferase | GTP + Uridine <-> GDP + H+ + UMP | cytosol | 2.7.1.48 | synd:KR52_08840 or bhu:bhn_I0808 or bfx:BC359_20530 | -
UTP:uridine 5'-phosphotransferase | UTP + Uridine <-> UDP + H+ + UMP | cytosol | 2.7.1.48 | synd:KR52_08840 or bhu:bhn_I0808 or bfx:BC359_20530 | -
dCTP:uridine 5'-phosphotransferase | Uridine + dCTP <-> H+ + UMP + dCDP | cytosol | 2.7.1.48 | synd:KR52_08840 or bhu:bhn_I0808 or bfx:BC359_20530 | -
dTTP:uridine 5'-phosphotransferase | Uridine + TTP <-> H+ + UMP + dTDP | cytosol | 2.7.1.48 | synd:KR52_08840 or bhu:bhn_I0808 or bfx:BC359_20530 | -
ATP:uridine 5'-phosphotransferase | ATP + Uridine <-> ADP + H+ + UMP | cytosol | 2.7.1.48 | synd:KR52_08840 or bhu:bhn_I0808 or bfx:BC359_20530 | -
dATP:uridine 5'-phosphotransferase | dATP + Uridine <-> H+ + UMP + dADP | cytosol | 2.7.1.48 | synd:KR52_08840 or bhu:bhn_I0808 or bfx:BC359_20530 | -
Rxnqt-4150 | H2O + UMP -> Phosphate + Uridine | cytosol | 3.1.3.5 | hsd:SD1D_0142 or awo:Awo_c01820 or bih:BIP78_1623 or ibu:IB211_02952c or hip:CGSHiEE_04680 or bpro:PMF13cell1_04066 | -
Uridine:Phosphate Alpha-D-Ribosyltransferase | Phosphate + Uridine <-> Uracil + Ribose 1-phosphate | cytosol | 2.4.2.2, 2.4.2.3 | bpro:PMF13cell1_05101 or elz:FCS00_20070 or spoa:EQM13_03920 | -
deoxyuridine:orthophosphate 2-deoxy-D-ribosyltransferase | Phosphate + Deoxyuridine <-> Uracil + deoxyribose-1-phosphate | cytosol | 2.4.2.1, 2.4.2.23, 2.4.2.3 | bhu:bhn_I1293 or bpro:PMF13cell1_05101 or elz:FCS00_20070 or apv:Apar_0977 or spoa:EQM13_03920 | -
Cytidine Deaminase | H2O + H+ + Cytidine <-> NH3 + Uridine | cytosol | 3.5.4.5 | cad:Curi_c07530 or byl:A4V09_10080 | -
dATP:cytidine 5'-phosphotransferase | dATP + Cytidine <-> dADP + CMP + H+ | cytosol | 2.7.1.48 | synd:KR52_08840 or bhu:bhn_I0808 or bfx:BC359_20530 | -
dTTP:cytidine 5'-phosphotransferase | TTP + Cytidine <-> dTDP + CMP + H+ | cytosol | 2.7.1.48 | synd:KR52_08840 or bhu:bhn_I0808 or bfx:BC359_20530 | -
ATP:dTMP phosphotransferase | ATP + H+ + dTMP <-> ADP + dTDP | cytosol | 2.7.4.12, 2.7.4.13, 2.7.4.9 | - | -
Cytidylate Kinase | dCMP + ATP + H+ <-> dCDP + ADP | cytosol | 2.7.4.14, 2.7.4.25 | awo:Awo_c05220 or cbol:CGC65_08495 or bpb:bpr_I1473 or blau:DQQ01_08980 or coo:CCU_26590 or rho:RHOM_07605 or lua:D4A81_05400 or anr:Ana3638_08375 or rob:CK5_25630 or rus:RBI_I01656 | -
dCTP:cytidine 5'-phosphotransferase | dCTP + Cytidine <-> CMP + H+ + dCDP | cytosol | 2.7.1.48 | synd:KR52_08840 or bhu:bhn_I0808 or bfx:BC359_20530 | -
2'-Deoxycytidine diphosphate:oxidized-thioredoxin 2'-oxidoreductase | CDP + trdrd <-> H2O + dCDP + trdox | cytosol | 1.17.4.1 | nfn:NFRAN_1857 or fpa:FPR_04280 or bcel:BcellWH2_00717 | -
Thioredoxin Reductase (Nadph) | trdox + NADPH + H+ <-> trdrd + NADP | cytosol | 1.6.4.5, 1.8.1.9 | chy:CHY_0560 or csci:HDCHBGLK_00183 or git:C6V83_10585 or byl:A4V09_10330 or bprs:CK3_07190 or lacy:A4V08_22290 or bph:Bphy_4265 | -
2'-Deoxyuridine 5'-diphosphate:oxidized-thioredoxin | UDP + trdrd <-> H2O + dUDP + trdox | cytosol | 1.17.4.1 | nfn:NFRAN_1857 or fpa:FPR_04280 or bcel:BcellWH2_00717 | -
dUTP:cytidine 5'-phosphotransferase | dUTP + Cytidine <-> CMP + H+ + dUDP | cytosol | 2.7.1.48 | synd:KR52_08840 or bhu:bhn_I0808 or bfx:BC359_20530 | -
dGTP:cytidine 5'-phosphotransferase | dGTP + Cytidine <-> CMP + H+ + dGDP | cytosol | 2.7.1.48 | synd:KR52_08840 or bhu:bhn_I0808 or bfx:BC359_20530 | -
Cytidylate Kinase | CMP + ATP + H+ <-> CDP + ADP | cytosol | 2.7.4.14, 2.7.4.25 | awo:Awo_c05220 or cbol:CGC65_08495 or bpb:bpr_I1473 or blau:DQQ01_08980 or coo:CCU_26590 or rho:RHOM_07605 or lua:D4A81_05400 or anr:Ana3638_08375 or rob:CK5_25630 or rus:RBI_I01656 | -
P1,P4-Bis(5'-Uridyl)-Tetraphosphate Uridylohydrolase | UppppU + H2O -> UTP + H+ + UMP | cytosol | 3.6.1.17 | bvo:Pan97_18320 or abi:Aboo_0905 | -
UTP:cytidine 5'-phosphotransferase | UTP + Cytidine <-> UDP + CMP + H+ | cytosol | 2.7.1.48 | synd:KR52_08840 or bhu:bhn_I0808 or bfx:BC359_20530 | -
CTP synthase | H2O + ATP + L-Glutamine + UTP -> ADP + Phosphate + L-Glutamate + CTP + 2 H+ | cytosol | 6.3.4.2 | rho:RHOM_02460 | -
CTP aminohydrolase | H2O + CTP + H+ <-> NH3 + UTP | cytosol | 3.5.4.13 | ctx:Clo1313_2239 | -
Utp:Ammonia Ligase (Adp-Forming) | ATP + NH3 + UTP -> ADP + Phosphate + CTP + 2 H+ | cytosol | 6.3.4.2 | rho:RHOM_02460 | -
Ctp Diphosphohydrolase (Diphosphate-Forming) | CTP + H2O -> PPi + CMP + 2 H+ | cytosol | 3.6.1.-, 3.6.1.65, 3.6.1.8 | nah:F5544_28270 | -
Uridine triphosphate pyrophosphohydrolase | H2O + UTP -> PPi + 2 H+ + UMP | cytosol | 3.6.1.19, 3.6.1.8 | nah:F5544_28270 | -
(Z)-3-ureidoacrylate-peracid amidohydrolase | (2Z)-3-(carbamoylamino)prop-2-eneperoxoic acid + H2O <-> (2Z)-3-aminoprop-2-eneperoxoic acid + H+ + Carbamate | cytosol | 3.5.1.-, 3.5.1.110 | anr:Ana3638_16295 | -
Ureidoacrylate Amidohydrolase | (2Z)-3-(carbamoylamino)prop-2-enoate + H2O -> (2Z)-3-aminoprop-2-enoate + H+ + Carbamate | cytosol | 3.5.1.110 | anr:Ana3638_16295 | -
5-Methylcytosine aminohydrolase | 5-Methylcytosine + H2O + H+ <-> Thymine + NH3 | cytosol | 3.5.4.1 | ful:C4N20_14410 | -
Cytosine aminohydrolase | Cytosine + H2O + H+ -> NH3 + Uracil | cytosol | 3.5.4.1 | ful:C4N20_14410 | -
5'-Nucleotidase (Dcmp) | H2O + dCMP -> Deoxycytidine + Phosphate | cytosol | 3.1.3.-, 3.1.3.5 | hsd:SD1D_0142 or awo:Awo_c01820 or bih:BIP78_1623 or ibu:IB211_02952c or hip:CGSHiEE_04680 or fsa:C5Q98_00870 or bpro:PMF13cell1_04066 | -
Deoxycytidine aminohydrolase | H2O + H+ + Deoxycytidine <-> NH3 + Deoxyuridine | cytosol | 3.5.4.14, 3.5.4.5 | cad:Curi_c07530 or byl:A4V09_10080 | -
Cytidine-5'-Monophosphate Phosphohydrolase | H2O + CMP -> Phosphate + Cytidine | cytosol | 3.1.3.5, 3.1.3.91 | hsd:SD1D_0142 or awo:Awo_c01820 or bih:BIP78_1623 or ibu:IB211_02952c or hip:CGSHiEE_04680 or bpro:PMF13cell1_04066 | -
ATP:cytidine 5'-phosphotransferase | ATP + Cytidine <-> ADP + CMP + H+ | cytosol | 2.7.1.-, 2.7.1.213, 2.7.1.48 | synd:KR52_08840 or bhu:bhn_I0808 or bfx:BC359_20530 | -
GTP:cytidine 5'-phosphotransferase | GTP + Cytidine <-> GDP + CMP + H+ | cytosol | 2.7.1.-, 2.7.1.48 | synd:KR52_08840 or bhu:bhn_I0808 or bfx:BC359_20530 | -
Beta-ureidopropionase | 3-Ureidopropanoate + H2O + 2 H+ -> CO2 + NH3 + beta-Alanine | cytosol | 3.5.1.6 | eha:Ethha_2331 | -
3-Ureidoisobutyrate amidohydrolase | 3-Ureidoisobutyrate + H2O + 2 H+ -> CO2 + NH3 + L-3-Amino-isobutyrate | cytosol | 3.5.1.6 | eha:Ethha_2331 | -
Dcmp Aminohydrolase | H2O + H+ + dCMP <-> NH3 + dUMP | cytosol | 3.5.4.12 | bhan:CGC63_02620 | -
5,10-Methylenetetrahydrofolate:dUMP C-methyltransferase | 5-10-Methylenetetrahydrofolate + dUMP -> dTMP + Dihydrofolate | cytosol | 2.1.1.45 | rho:RHOM_04445 | -
5'-nucleotidase (dTMP) | H2O + dTMP -> Thymidine + Phosphate | cytosol | 3.1.3.35, 3.1.3.5 | hsd:SD1D_0142 or awo:Awo_c01820 or bih:BIP78_1623 or ibu:IB211_02952c or hip:CGSHiEE_04680 or fsa:C5Q98_00870 or bpro:PMF13cell1_04066 | -
5'-Nucleotidase (Dump) | H2O + dUMP -> Deoxyuridine + Phosphate | cytosol | 3.1.3.5 | hsd:SD1D_0142 or awo:Awo_c01820 or bih:BIP78_1623 or ibu:IB211_02952c or hip:CGSHiEE_04680 or fsa:C5Q98_00870 or bpro:PMF13cell1_04066 | -
2',3'-Cyclic UMP 3'-nucleotidohydrolase | 2',3'-Cyclic UMP + H2O <-> 3'-UMP + H+ | cytosol | 3.1.4.16 | ibu:IB211_02952c | -
3'-nucleotidase (3'-UMP) | H2O + 3'-UMP -> Phosphate + Uridine | cytosol | 3.1.3.6 | ibu:IB211_02952c | -
2',3'-Cyclic CMP 3'-nucleotidohydrolase | 2',3'-Cyclic CMP + H2O <-> 3'-CMP + H+ | cytosol | 3.1.4.16 | ibu:IB211_02952c | -
3'-nucleotidase (3'-cMP) | H2O + 3'-CMP -> Phosphate + Cytidine | cytosol | 3.1.3.6 | ibu:IB211_02952c | -
Dctp Deaminase | H2O + H+ + dCTP <-> NH3 + dUTP | cytosol | 3.5.4.13 | ctx:Clo1313_2239 | -
Dutp Pyrophosphatase | dUTP + H2O -> PPi + 2 H+ + dUMP | cytosol | 3.6.1.19, 3.6.1.23 | carg:RSJ17_20490 or ntr:B0W44_04475 or hadh:FRZ61_49710 or bpro:PMF13cell1_00791 or pbq:C3V37_07720 or anr:Ana3638_01295 or aaxa:NCTC10138_00612 | -
ODCase | H+ + Orotidylic acid -> CO2 + UMP | cytosol | 4.1.1.23 | rum:CK1_20000 | -
Udpglucose Pyrophosphohydrolase | H2O + UDP-glucose -> 2 H+ + Glucose-1-phosphate + UMP | cytosol | 3.6.1.45, 3.6.1.8, 3.6.1.9 | nah:F5544_28270 | -

Genes: chy:CHY_0560, csci:HDCHBGLK_00183, git:C6V83_10585, byl:A4V09_10330, bprs:CK3_07190, lacy:A4V08_22290, bph:Bphy_4265, haxi:HAALTHF_04080n, csci:HDCHBGLK_01948, ctc:CTC_01706, bhu:bhn_I1936, bhu:bhn_I1935, panc:E2636_13045, cso:CLS_11110, bhu:bhn_I2523, awo:Awo_c05220, cbol:CGC65_08495, bpb:bpr_I1473, blau:DQQ01_08980, coo:CCU_26590, rho:RHOM_07605, lua:D4A81_05400, anr:Ana3638_08375, rob:CK5_25630, rus:RBI_I01656, blau:DQQ01_08605, bvo:Pan97_18320, abi:Aboo_0905, rho:RHOM_04445, anr:Ana3638_16295, ere:EUBREC_2283, acou:A5CBH24_14940, cso:CLS_19400, ful:C4N20_14410, carg:RSJ17_20490, ntr:B0W44_04475, hadh:FRZ61_49710, bpro:PMF13cell1_00791, pbq:C3V37_07720, anr:Ana3638_01295, aaxa:NCTC10138_00612, synd:KR52_08840, bhu:bhn_I0808, bfx:BC359_20530, hsd:SD1D_0142, awo:Awo_c01820, bih:BIP78_1623, ibu:IB211_02952c, hip:CGSHiEE_04680, fsa:C5Q98_00870, bpro:PMF13cell1_04066, rto:RTO_27440, rim:ROI_28180, bhu:bhn_I1293, bpro:PMF13cell1_05101, elz:FCS00_20070, apv:Apar_0977, spoa:EQM13_03920, eha:Ethha_2331, bhan:CGC63_02620, rho:RHOM_02460, nfn:NFRAN_1857, fpa:FPR_04280, bcel:BcellWH2_00717, cad:Curi_c07530, byl:A4V09_10080, ctx:Clo1313_2239, rum:CK1_20000, tsu:Tresu_2513, pdl:Pyrde_0797, csh:Closa_1600, nah:F5544_28270